LS483372 (sDiegoMart/coralme): Murein Biosynthesis
Organism: an organism or community that the file does not name
12 reactions and 9 genes.
The model file names no subsystems; reactions are grouped by the subsystem or pathway that their identifiers have in BiGG, VMH, KEGG or MetaCyc, so a group may be only a fragment of its pathway.

1. Murein D,D-carboxypeptidase (murein5p3p) (periplasm), EC 3.4.16.4, 3.4.21.-
   H2O + Two linked disacharide pentapeptide and tripeptide murein units (uncrosslinked, middle of chain) => D-Alanine + Two linked disacharide tetrapeptide and tripeptide murein units (uncrosslinked, middle of chain)  (periplasm)
   Genes: G_PA14_12100 [NCTC10038_05344] or G_PA14_24690 [NCTC10038_04514]

2. Murein polymerizing transglycosylase, EC 2.4.1.-, 2.4.1.129
   2 Undecaprenyl-diphospho-N-acetylmuramoyl-(N-acetylglucosamine)-L-ala-D-glu-meso-2,6-diaminopimeloyl-D-ala-D-ala [cytosol] => 2 H+ [cytosol] + 2 Undecaprenyl diphosphate [cytosol] + Two linked disacharide pentapeptide murein units (uncrosslinked, middle of chain) [periplasm]
   Genes: (G_PA14_62200 [NCTC10038_05185] and G_PA14_57360 [NCTC10038_01137] and G_PA14_60390 [NCTC10038_00832]) or (G_PA14_66670 [NCTC10038_00453] and G_PA14_57360 [NCTC10038_01137] and G_PA14_60390 [NCTC10038_00832]) or (G_PA14_04950 [NCTC10038_05745] and G_PA14_57360 [NCTC10038_01137] and G_PA14_60390 [NCTC10038_00832])

3. Murein crosslinking transpeptidase 1A:(A2pm->D-ala) (periplasm), EC 2.4.1.-, 2.4.1.129
   Two linked disacharide pentapeptide murein units (uncrosslinked, middle of chain) => D-Alanine + Two disacharide linked murein units, pentapeptide crosslinked tetrapeptide (A2pm->D-ala) (middle of chain)  (periplasm)
   Genes: G_PA14_12060 [NCTC10038_05348] or G_PA14_57425 [NCTC10038_01132] or G_PA14_62200 [NCTC10038_05185] or G_PA14_66670 [NCTC10038_00453]

4. Murein D,D-carboxypeptidase (murein5px4p) (periplasm), EC 3.4.16.4, 3.4.21.-
   H2O + Two disacharide linked murein units, pentapeptide crosslinked tetrapeptide (A2pm->D-ala) (middle of chain) => D-Alanine + Two disacharide linked murein units, tetrapeptide corsslinked tetrapeptide (A2pm->D-ala) (middle of chain)  (periplasm)
   Genes: G_PA14_12100 [NCTC10038_05344] or G_PA14_24690 [NCTC10038_04514]

5. Murein L,D-carboxypeptidase (murein5px4p) (periplasm), EC 3.4.17.13
   H2O + Two disacharide linked murein units, pentapeptide crosslinked tetrapeptide (A2pm->D-ala) (middle of chain) => D-Alanyl-D-alanine + Two disacharide linked murein units, tripeptide crosslinked tetrapeptide (A2pm->D-ala) (middle of chain)  (periplasm)

6. Murein crosslinking transpeptidase 1B:(A2pm->A2pm) (periplasm), EC 2.4.1.-, 2.4.1.129
   Two linked disacharide pentapeptide murein units (uncrosslinked, middle of chain) => D-Alanyl-D-alanine + Two disacharide linked murein units, pentapeptide corsslinked tripeptide (A2pm->A2pm) (middle of chain)  (periplasm)
   Genes: G_PA14_62200 [NCTC10038_05185] or G_PA14_66670 [NCTC10038_00453]

7. Murein L,D-carboxypeptidase (murein5px3p) (periplasm), EC 3.4.17.13
   H2O + Two disacharide linked murein units, pentapeptide corsslinked tripeptide (A2pm->A2pm) (middle of chain) => D-Alanyl-D-alanine + Two disacharide linked murein units, tripeptide crosslinked tripeptide (A2pm->A2pm) (middle of chain)  (periplasm)

8. Murein D,D-carboxypeptidase (murein5p5p) (periplasm), EC 3.4.16.4, 3.4.21.-
   H2O + Two linked disacharide pentapeptide murein units (uncrosslinked, middle of chain) => D-Alanine + Two linked disacharide pentapeptide and tetrapeptide murein units (uncrosslinked, middle of chain)  (periplasm)
   Genes: G_PA14_12100 [NCTC10038_05344] or G_PA14_24690 [NCTC10038_04514]

9. Murein D,D-carboxypeptidase (murein5p4p) (periplasm), EC 3.4.16.4, 3.4.21.-
   H2O + Two linked disacharide pentapeptide and tetrapeptide murein units (uncrosslinked, middle of chain) => D-Alanine + Two linked disacharide tetrapeptide murein units (uncrosslinked, middle of chain)  (periplasm)
   Genes: G_PA14_12100 [NCTC10038_05344] or G_PA14_24690 [NCTC10038_04514]

10. Murein polymerizing transglycosylase 2 (three linked units), EC 2.4.1.-, 2.4.1.129
   Undecaprenyl-diphospho-N-acetylmuramoyl-(N-acetylglucosamine)-L-ala-D-glu-meso-2,6-diaminopimeloyl-D-ala-D-ala [cytosol] + Two linked disacharide pentapeptide murein units (uncrosslinked, middle of chain) [periplasm] => H+ [cytosol] + Undecaprenyl diphosphate [cytosol] + Three linked disacharide pentapeptide murein units (uncrosslinked, middle of chain) [periplasm]
   Genes: (G_PA14_62200 [NCTC10038_05185] and G_PA14_57360 [NCTC10038_01137] and G_PA14_60390 [NCTC10038_00832]) or (G_PA14_66670 [NCTC10038_00453] and G_PA14_57360 [NCTC10038_01137] and G_PA14_60390 [NCTC10038_00832]) or (G_PA14_04950 [NCTC10038_05745] and G_PA14_57360 [NCTC10038_01137] and G_PA14_60390 [NCTC10038_00832])

11. Murein crosslinking transpeptidase 1A:(A2pm->D-ala) (periplasm), EC 2.4.1.-, 2.4.1.129
   Three linked disacharide pentapeptide murein units (uncrosslinked, middle of chain) => 2 D-Alanine + Three disacharide linked murein units (pentapeptide crosslinked tetrapeptide (A2pm->D-ala) tetrapeptide corsslinked tetrapeptide (A2pm->D-ala)) (middle of chain)  (periplasm)
   Genes: G_PA14_57425 [NCTC10038_01132] or G_PA14_66670 [NCTC10038_00453] or G_PA14_62200 [NCTC10038_05185]

12. Murein D,D-carboxypeptidase (murein5px4px4p) (periplasm), EC 3.4.16.4, 3.4.21.-
   H2O + Three disacharide linked murein units (pentapeptide crosslinked tetrapeptide (A2pm->D-ala) tetrapeptide corsslinked tetrapeptide (A2pm->D-ala)) (middle of chain) => D-Alanine + Three disacharide linked murein units (tetrapeptide crosslinked tetrapeptide (A2pm->D-ala) & tetrapeptide corsslinked tetrapeptide (A2pm->D-ala)) (middle of chain)  (periplasm)
   Genes: G_PA14_12100 [NCTC10038_05344] or G_PA14_24690 [NCTC10038_04514]

Genes: G_PA14_12060, G_PA14_57425, G_PA14_62200, G_PA14_66670, G_PA14_12100, G_PA14_24690, G_PA14_57360, G_PA14_60390, G_PA14_04950